One subsystem of Achromobacter xylosoxidans GCA_027529585.1 (cristalzucsd/Achromobacter_xylosoxidans), a genome-scale metabolic model of Achromobacter xylosoxidans: 6 reactions and 8 genes.
The model file names no subsystems; reactions are grouped by the subsystem or pathway that their identifiers have in BiGG, VMH, KEGG or MetaCyc, so a group may be only a fragment of its pathway.

1. Methylglyoxal synthase, EC 4.2.3.3
   Dihydroxyacetone phosphate → Phosphate + Methylglyoxal  (cytoplasm)
   Genes: G_MCZ8383498__46__1

2. Lactoylglutathione lyase, EC 4.4.1.5
   Reduced glutathione + Methylglyoxal → (R)-S-Lactoylglutathione  (cytoplasm)
   Genes: G_MCZ8385343__46__1

3. Hydroxyacylglutathione hydrolase, EC 3.1.2.6
   (R)-S-Lactoylglutathione + H2O → H+ + Reduced glutathione + D-Lactate  (cytoplasm)
   Genes: G_MCZ8386238__46__1

4. Aldose reductase (methylglyoxal), EC 1.1.1.-
   H+ + Methylglyoxal + NADPH → NADP+ + Acetol cytosol  (cytoplasm)
   Genes: G_MCZ8384817__46__1 or G_MCZ8386725__46__1 or G_MCZ8388176__46__1

5. D-Lactaldehyde:NAD+ 1-oxidoreductase, EC 1.1.1.79, 1.1.1.78
   H+ + Methylglyoxal + NADH → NAD+ + D-Lactaldehyde  (cytoplasm)
   Genes: G_MCZ8384732__46__1

6. Aldose reductase (methylglyoxal) (nadh)
   H+ + Methylglyoxal + NADH → NAD+ + Acetol cytosol  (cytoplasm)
   Genes: G_MCZ8388395__46__1

Subsystem: Methylglyoxal Metabolism